One subsystem of Bacillota_E_sp_3 (MetabioinfomicsLab/Sanguineti_2025_code), a genome-scale metabolic model of an organism or community that the file does not name: 5 reactions and 1 gene.

1. Glycerone phosphate phosphohydrolase (alkaline optimum), EC 3.1.3.1
   H2O + Glycerone-phosphate → Phosphate + Glycerone  (cytosol)
   Genes: mca_mca_bin_173119_contig_59134_1493_2299

2. thiamin monophosphate phosphohydrolase, EC 3.1.3.1
   H2O + Thiamine phosphate → Phosphate + Thiamin  (cytosol)
   Genes: mca_mca_bin_173119_contig_59134_1493_2299

3. 4-Nitrophenyl phosphate phosphohydrolase, EC 3.1.3.1
   H2O + 4-Nitrophenyl phosphate → Phosphate + PNP  (cytosol)
   Genes: mca_mca_bin_173119_contig_59134_1493_2299

4. 2-Amino-4-hydroxy-6-(erythro-1,2,3-trihydroxypropyl) dihydropteridine triphosphate phosphohydrolase (alkaline optimum), EC 3.1.3.1
   3 H2O + 7,8-Dihydroneopterin 3'-triphosphate → 3 Phosphate + 2 H+ + Dihydroneopterin  (cytosol)
   Genes: mca_mca_bin_173119_contig_59134_1493_2299

5. alkaline phosphatase, EC 3.1.3.1
   H2O + ethylphosphate → Phosphate + Ethanol  (cytosol)
   Genes: mca_mca_bin_173119_contig_59134_1493_2299

Subsystem: seed.pwy535